ecModel_batch (SysBioChalmers/EnzymeConstrained_humanModels): Beta oxidation of unsaturated fatty acids (n-9) (peroxisomal)
Organism: Homo sapiens
58 reactions and 9 genes.

1. (arm)
   hexacosenoyl-CoA + O2 => pmet_HMR_3326  (peroxisome)
   Genes: ACOX3 or ACOX1

2. (No1)
   12.8601 prot_O15254 [extracellular] + pmet_HMR_3326 [peroxisome] => H2O2 [peroxisome] + trans,cis-2,17-hexacosadienoyl-CoA [peroxisome]
   Genes: ACOX3

3. (No1)
   H2O [peroxisome] + trans,cis-2,17-hexacosadienoyl-CoA [peroxisome] + 1.5288e-07 prot_P40939 [extracellular] + 1.5288e-07 prot_Q08426 [extracellular] + 1.5288e-07 prot_O75521 [extracellular] + 1.5288e-07 prot_P42126 [extracellular] => 3(S)-hydroxy-hexacosenoyl-CoA [peroxisome]
   Genes: HADHA and EHHADH and ECI1 and ECI2

4. (No1)
   3(S)-hydroxy-hexacosenoyl-CoA [peroxisome] + NAD+ [peroxisome] + 1.5288e-07 prot_Q08426 [extracellular] + 1.5288e-07 prot_P09110 [extracellular] + 1.5288e-07 prot_P51659 [extracellular] => 3-oxo-hexacosenoyl-CoA [peroxisome] + H+ [peroxisome] + NADH [peroxisome]
   Genes: ACAA1 and EHHADH and HSD17B4

5. (No1)
   3-oxo-hexacosenoyl-CoA [peroxisome] + CoA [peroxisome] + 1.8769e-05 prot_P09110 [extracellular] + 1.8769e-05 prot_Q9ULV0 [extracellular] => (15Z)-tetracosenoyl-CoA [peroxisome] + acetyl-CoA [peroxisome]
   Genes: ACAA1 and MYO5B

6. (arm)
   (15Z)-tetracosenoyl-CoA + O2 => pmet_HMR_3330  (peroxisome)
   Genes: ACOX3 or ACOX1

7. (No1)
   12.8601 prot_O15254 [extracellular] + pmet_HMR_3330 [peroxisome] => H2O2 [peroxisome] + trans,cis-2,15-tetracosadienoyl-CoA [peroxisome]
   Genes: ACOX3

8. (No1)
   H2O [peroxisome] + trans,cis-2,15-tetracosadienoyl-CoA [peroxisome] + 1.5288e-07 prot_P40939 [extracellular] + 1.5288e-07 prot_Q08426 [extracellular] + 1.5288e-07 prot_O75521 [extracellular] + 1.5288e-07 prot_P42126 [extracellular] => 3(S)-hydroxy-cis-15-tetracosaenoyl-CoA [peroxisome]
   Genes: HADHA and EHHADH and ECI1 and ECI2

9. (No1)
   3(S)-hydroxy-cis-15-tetracosaenoyl-CoA [peroxisome] + NAD+ [peroxisome] + 1.5288e-07 prot_Q08426 [extracellular] + 1.5288e-07 prot_P09110 [extracellular] + 1.5288e-07 prot_P51659 [extracellular] => 3-oxo-cis-15-tetracosaenoyl-CoA [peroxisome] + H+ [peroxisome] + NADH [peroxisome]
   Genes: ACAA1 and EHHADH and HSD17B4

10. (No1)
   3-oxo-cis-15-tetracosaenoyl-CoA [peroxisome] + CoA [peroxisome] + 1.8769e-05 prot_P09110 [extracellular] + 1.8769e-05 prot_Q9ULV0 [extracellular] => (13Z)-docosenoyl-CoA [peroxisome] + acetyl-CoA [peroxisome]
   Genes: ACAA1 and MYO5B

11. (arm)
   (13Z)-docosenoyl-CoA + O2 => pmet_HMR_3334  (peroxisome)
   Genes: ACOX3 or ACOX1

12. (No1)
   12.8601 prot_O15254 [extracellular] + pmet_HMR_3334 [peroxisome] => H2O2 [peroxisome] + trans,cis-2,13-docosadienoyl-CoA [peroxisome]
   Genes: ACOX3

13. (No1)
   H2O [peroxisome] + trans,cis-2,13-docosadienoyl-CoA [peroxisome] + 1.5288e-07 prot_P40939 [extracellular] + 1.5288e-07 prot_Q08426 [extracellular] + 1.5288e-07 prot_O75521 [extracellular] + 1.5288e-07 prot_P42126 [extracellular] => 3(S)-hydroxy-13-cis-docosenoyl-CoA [peroxisome]
   Genes: HADHA and EHHADH and ECI1 and ECI2

14. (No1)
   3(S)-hydroxy-13-cis-docosenoyl-CoA [peroxisome] + NAD+ [peroxisome] + 1.5288e-07 prot_Q08426 [extracellular] + 1.5288e-07 prot_P09110 [extracellular] + 1.5288e-07 prot_P51659 [extracellular] => 3-oxo-13cis-docosenoyl-CoA [peroxisome] + H+ [peroxisome] + NADH [peroxisome]
   Genes: ACAA1 and EHHADH and HSD17B4

15. (No1)
   3-oxo-13cis-docosenoyl-CoA [peroxisome] + CoA [peroxisome] + 1.8769e-05 prot_P09110 [extracellular] + 1.8769e-05 prot_Q9ULV0 [extracellular] => (11Z)-eicosenoyl-CoA [peroxisome] + acetyl-CoA [peroxisome]
   Genes: ACAA1 and MYO5B

16. (arm)
   (11Z)-eicosenoyl-CoA + O2 => pmet_HMR_3338  (peroxisome)
   Genes: ACOX3 or ACOX1

17. (No1)
   12.8601 prot_O15254 [extracellular] + pmet_HMR_3338 [peroxisome] => H2O2 [peroxisome] + trans,cis-2,11-eicosadienoyl-CoA [peroxisome]
   Genes: ACOX3

18. (No1)
   H2O [peroxisome] + trans,cis-2,11-eicosadienoyl-CoA [peroxisome] + 1.5288e-07 prot_P40939 [extracellular] + 1.5288e-07 prot_Q08426 [extracellular] + 1.5288e-07 prot_O75521 [extracellular] + 1.5288e-07 prot_P42126 [extracellular] => 3(S)-hydroxy-11-cis-eicosenoyl-CoA [peroxisome]
   Genes: HADHA and EHHADH and ECI1 and ECI2

19. (No1)
   3(S)-hydroxy-11-cis-eicosenoyl-CoA [peroxisome] + NAD+ [peroxisome] + 1.5288e-07 prot_Q08426 [extracellular] + 1.5288e-07 prot_P09110 [extracellular] + 1.5288e-07 prot_P51659 [extracellular] => 3-oxo-11-cis-eicosenoyl-CoA [peroxisome] + H+ [peroxisome] + NADH [peroxisome]
   Genes: ACAA1 and EHHADH and HSD17B4

20. (No1)
   3-oxo-11-cis-eicosenoyl-CoA [peroxisome] + CoA [peroxisome] + 1.8769e-05 prot_P09110 [extracellular] + 1.8769e-05 prot_Q9ULV0 [extracellular] => acetyl-CoA [peroxisome] + oleoyl-CoA [peroxisome]
   Genes: ACAA1 and MYO5B

21. (arm)
   O2 + oleoyl-CoA => pmet_HMR_3342  (peroxisome)
   Genes: ACOX3 or ACOX1

22. (No1)
   12.8601 prot_O15254 [extracellular] + pmet_HMR_3342 [peroxisome] => H2O2 [peroxisome] + trans,cis-octadeca-2,9-dienoyl-CoA [peroxisome]
   Genes: ACOX3

23. (No1)
   H2O [peroxisome] + trans,cis-octadeca-2,9-dienoyl-CoA [peroxisome] + 1.5288e-07 prot_P40939 [extracellular] + 1.5288e-07 prot_Q08426 [extracellular] + 1.5288e-07 prot_O75521 [extracellular] + 1.5288e-07 prot_P42126 [extracellular] => (S)-3-hydroxyoleyleoyl-CoA [peroxisome]
   Genes: HADHA and EHHADH and ECI1 and ECI2

24. (No1)
   (S)-3-hydroxyoleyleoyl-CoA [peroxisome] + NAD+ [peroxisome] + 1.5288e-07 prot_Q08426 [extracellular] + 1.5288e-07 prot_P09110 [extracellular] + 1.5288e-07 prot_P51659 [extracellular] => 3-oxooleoyl-CoA [peroxisome] + H+ [peroxisome] + NADH [peroxisome]
   Genes: ACAA1 and EHHADH and HSD17B4

25. (No1)
   3-oxooleoyl-CoA [peroxisome] + CoA [peroxisome] + 1.8769e-05 prot_P09110 [extracellular] + 1.8769e-05 prot_Q9ULV0 [extracellular] => 7-hexadecenoyl-CoA [peroxisome] + acetyl-CoA [peroxisome]
   Genes: ACAA1 and MYO5B

26. (arm)
   7-hexadecenoyl-CoA + O2 => pmet_HMR_3346  (peroxisome)
   Genes: ACOX3 or ACOX1

27. (No1)
   12.8601 prot_O15254 [extracellular] + pmet_HMR_3346 [peroxisome] => H2O2 [peroxisome] + trans,cis-hexadeca-2,7-dienoyl-CoA [peroxisome]
   Genes: ACOX3

28. (No1)
   H2O [peroxisome] + trans,cis-hexadeca-2,7-dienoyl-CoA [peroxisome] + 1.5288e-07 prot_P40939 [extracellular] + 1.5288e-07 prot_Q08426 [extracellular] + 1.5288e-07 prot_O75521 [extracellular] + 1.5288e-07 prot_P42126 [extracellular] => (S)-3-hydroxy-7-hexadecenoyl-CoA [peroxisome]
   Genes: HADHA and EHHADH and ECI1 and ECI2

29. (No1)
   (S)-3-hydroxy-7-hexadecenoyl-CoA [peroxisome] + NAD+ [peroxisome] + 1.5288e-07 prot_Q08426 [extracellular] + 1.5288e-07 prot_P09110 [extracellular] + 1.5288e-07 prot_P51659 [extracellular] => 3-oxo-7-hexadecenoyl-CoA [peroxisome] + H+ [peroxisome] + NADH [peroxisome]
   Genes: ACAA1 and EHHADH and HSD17B4

30. (No1)
   3-oxo-7-hexadecenoyl-CoA [peroxisome] + CoA [peroxisome] + 1.8769e-05 prot_P09110 [extracellular] + 1.8769e-05 prot_Q9ULV0 [extracellular] => 5-tetradecenoyl-CoA [peroxisome] + acetyl-CoA [peroxisome]
   Genes: ACAA1 and MYO5B

31. (arm)
   5-tetradecenoyl-CoA + O2 => pmet_HMR_3350  (peroxisome)
   Genes: ACOX3 or ACOX1

32. (No1)
   12.8601 prot_O15254 [extracellular] + pmet_HMR_3350 [peroxisome] => H2O2 [peroxisome] + trans,cis-myristo-2,5-dienoyl-CoA [peroxisome]
   Genes: ACOX3

33. (No1)
   H2O [peroxisome] + trans,cis-myristo-2,5-dienoyl-CoA [peroxisome] + 1.5288e-07 prot_P40939 [extracellular] + 1.5288e-07 prot_Q08426 [extracellular] + 1.5288e-07 prot_O75521 [extracellular] + 1.5288e-07 prot_P42126 [extracellular] => cis-(3S)-hydroxytetradec-5-enoyl-CoA [peroxisome]
   Genes: HADHA and EHHADH and ECI1 and ECI2

34. (No1)
   cis-(3S)-hydroxytetradec-5-enoyl-CoA [peroxisome] + NAD+ [peroxisome] + 1.5288e-07 prot_Q08426 [extracellular] + 1.5288e-07 prot_P09110 [extracellular] + 1.5288e-07 prot_P51659 [extracellular] => 3-oxomyrist-5-enoyl-CoA [peroxisome] + H+ [peroxisome] + NADH [peroxisome]
   Genes: ACAA1 and EHHADH and HSD17B4

35. (No1)
   3-oxomyrist-5-enoyl-CoA [peroxisome] + CoA [peroxisome] + 1.8769e-05 prot_P09110 [extracellular] + 1.8769e-05 prot_Q9ULV0 [extracellular] => (3Z)-dodecenoyl-CoA [peroxisome] + acetyl-CoA [peroxisome]
   Genes: ACAA1 and MYO5B

36. (reversible) (No1)
   (3Z)-dodecenoyl-CoA [peroxisome] + 1.5288e-07 prot_P40939 [extracellular] + 1.5288e-07 prot_Q08426 [extracellular] + 1.5288e-07 prot_O75521 [extracellular] + 1.5288e-07 prot_P42126 [extracellular] => (2E)-dodecenoyl-CoA [peroxisome]
   Genes: HADHA and EHHADH and ECI1 and ECI2

37. (No1)
   (2E)-dodecenoyl-CoA [peroxisome] + 1.5288e-07 prot_P40939 [extracellular] + 1.5288e-07 prot_Q08426 [extracellular] + 1.5288e-07 prot_O75521 [extracellular] + 1.5288e-07 prot_P42126 [extracellular] => (3Z)-dodecenoyl-CoA [peroxisome]
   Genes: HADHA and EHHADH and ECI1 and ECI2

38. (No1)
   (2E)-dodecenoyl-CoA [peroxisome] + 1.5288e-07 prot_P40939 [extracellular] + 1.5288e-07 prot_Q08426 [extracellular] + 1.5288e-07 prot_O75521 [extracellular] + 1.5288e-07 prot_P42126 [extracellular] => (5Z)-dodecenoyl-CoA [peroxisome]
   Genes: HADHA and EHHADH and ECI1 and ECI2

39. (reversible) (No1)
   (5Z)-dodecenoyl-CoA [peroxisome] + 1.5288e-07 prot_P40939 [extracellular] + 1.5288e-07 prot_Q08426 [extracellular] + 1.5288e-07 prot_O75521 [extracellular] + 1.5288e-07 prot_P42126 [extracellular] => (2E)-dodecenoyl-CoA [peroxisome]
   Genes: HADHA and EHHADH and ECI1 and ECI2

40. (No2)
   12.8601 prot_Q15067 [extracellular] + pmet_HMR_3350 [peroxisome] => H2O2 [peroxisome] + trans,cis-myristo-2,5-dienoyl-CoA [peroxisome]
   Genes: ACOX1

41. (No2)
   12.8601 prot_Q15067 [extracellular] + pmet_HMR_3346 [peroxisome] => H2O2 [peroxisome] + trans,cis-hexadeca-2,7-dienoyl-CoA [peroxisome]
   Genes: ACOX1

42. (No2)
   12.8601 prot_Q15067 [extracellular] + pmet_HMR_3342 [peroxisome] => H2O2 [peroxisome] + trans,cis-octadeca-2,9-dienoyl-CoA [peroxisome]
   Genes: ACOX1

43. (No2)
   12.8601 prot_Q15067 [extracellular] + pmet_HMR_3338 [peroxisome] => H2O2 [peroxisome] + trans,cis-2,11-eicosadienoyl-CoA [peroxisome]
   Genes: ACOX1

44. (No2)
   12.8601 prot_Q15067 [extracellular] + pmet_HMR_3334 [peroxisome] => H2O2 [peroxisome] + trans,cis-2,13-docosadienoyl-CoA [peroxisome]
   Genes: ACOX1

45. (No2)
   12.8601 prot_Q15067 [extracellular] + pmet_HMR_3330 [peroxisome] => H2O2 [peroxisome] + trans,cis-2,15-tetracosadienoyl-CoA [peroxisome]
   Genes: ACOX1

46. (No2)
   12.8601 prot_Q15067 [extracellular] + pmet_HMR_3326 [peroxisome] => H2O2 [peroxisome] + trans,cis-2,17-hexacosadienoyl-CoA [peroxisome]
   Genes: ACOX1

47. (arm)
   O2 + palmitoleoyl-CoA => pmet_HMR_3364  (peroxisome)
   Genes: ACOX3 or ACOX1

48. (No1)
   12.8601 prot_O15254 [extracellular] + pmet_HMR_3364 [peroxisome] => H2O2 [peroxisome] + trans,cis-hexadeca-2,9-dienoyl-CoA [peroxisome]
   Genes: ACOX3

49. (No1)
   H2O [peroxisome] + trans,cis-hexadeca-2,9-dienoyl-CoA [peroxisome] + 1.5288e-07 prot_P40939 [extracellular] + 1.5288e-07 prot_Q08426 [extracellular] + 1.5288e-07 prot_O75521 [extracellular] + 1.5288e-07 prot_P42126 [extracellular] => (S)-3-hydroxypalmitoleoyl-CoA [peroxisome]
   Genes: HADHA and EHHADH and ECI1 and ECI2

50. (No1)
   (S)-3-hydroxypalmitoleoyl-CoA [peroxisome] + NAD+ [peroxisome] + 1.5288e-07 prot_Q08426 [extracellular] + 1.5288e-07 prot_P09110 [extracellular] + 1.5288e-07 prot_P51659 [extracellular] => 3-oxopalmitoleoyl-CoA [peroxisome] + H+ [peroxisome] + NADH [peroxisome]
   Genes: ACAA1 and EHHADH and HSD17B4

51. (No1)
   3-oxopalmitoleoyl-CoA [peroxisome] + CoA [peroxisome] + 1.8769e-05 prot_P09110 [extracellular] + 1.8769e-05 prot_Q9ULV0 [extracellular] => (7Z)-tetradecenoyl-CoA [peroxisome] + acetyl-CoA [peroxisome]
   Genes: ACAA1 and MYO5B

52. (arm)
   (7Z)-tetradecenoyl-CoA + O2 => pmet_HMR_3369  (peroxisome)
   Genes: ACOX3 or ACOX1

53. (No1)
   12.8601 prot_O15254 [extracellular] + pmet_HMR_3369 [peroxisome] => H2O2 [peroxisome] + trans,cis-myristo-2,7-dienoyl-CoA [peroxisome]
   Genes: ACOX3

54. (No1)
   H2O [peroxisome] + trans,cis-myristo-2,7-dienoyl-CoA [peroxisome] + 1.5288e-07 prot_P40939 [extracellular] + 1.5288e-07 prot_Q08426 [extracellular] + 1.5288e-07 prot_O75521 [extracellular] + 1.5288e-07 prot_P42126 [extracellular] => cis-(3S)-hydroxytetradec-7-enoyl-CoA [peroxisome]
   Genes: HADHA and EHHADH and ECI1 and ECI2

55. (No1)
   cis-(3S)-hydroxytetradec-7-enoyl-CoA [peroxisome] + NAD+ [peroxisome] + 1.5288e-07 prot_Q08426 [extracellular] + 1.5288e-07 prot_P09110 [extracellular] + 1.5288e-07 prot_P51659 [extracellular] => 3-oxomyrist-7-enoyl-CoA [peroxisome] + H+ [peroxisome] + NADH [peroxisome]
   Genes: ACAA1 and EHHADH and HSD17B4

56. (No1)
   3-oxomyrist-7-enoyl-CoA [peroxisome] + CoA [peroxisome] + 1.8769e-05 prot_P09110 [extracellular] + 1.8769e-05 prot_Q9ULV0 [extracellular] => (5Z)-dodecenoyl-CoA [peroxisome] + acetyl-CoA [peroxisome]
   Genes: ACAA1 and MYO5B

57. (No2)
   12.8601 prot_Q15067 [extracellular] + pmet_HMR_3369 [peroxisome] => H2O2 [peroxisome] + trans,cis-myristo-2,7-dienoyl-CoA [peroxisome]
   Genes: ACOX1

58. (No2)
   12.8601 prot_Q15067 [extracellular] + pmet_HMR_3364 [peroxisome] => H2O2 [peroxisome] + trans,cis-hexadeca-2,9-dienoyl-CoA [peroxisome]
   Genes: ACOX1